One subsystem of Nostoc-punctiforme (paromita98/RECONSTRUCTION-OF-GENOME-SCALE-METABOLIC-MODEL), a genome-scale metabolic model of Nostoc punctiforme: 3 reactions and 6 genes.

1. quinone reductase, EC 1.6.5.2
   H+ + NADH + Menaquinone 7 => NAD + mql7  (cytosol)

2. NADH:ubiquinone oxidoreductase, EC 1.6.5.9
   H+ + NADH + Q => NAD + QH2  (cytosol)
   Genes: (NC_010628_1_1128334_1126964 or NC_010628_1_4643707_4644846 or NC_010628_1_5376221_5375019 or NC_010628_1_629918_628677 or NC_010628_1_7651240_7649744) and NC_010628_1_6940898_6939987

3. quinone reductase, EC 1.6.5.2
   H+ + NADH + 2-Demethylmenaquinone 8 => NAD + 2-Demethylmenaquinol 8  (cytosol)

Subsystem: NADH to cytochrome bd oxidase electron transfer I